Methionine Metabolism in Pseudomonas aeruginosa UCBPP-PA14
Subsystem of Pseudomonas aeruginosa PA14 (Biobuilder-ai/coculture_Bmeg_Paer), a genome-scale metabolic model of Pseudomonas aeruginosa UCBPP-PA14. It holds 12 reactions and 14 genes.
The model file names no subsystems; reactions are grouped by the subsystem or pathway that their identifiers have in BiGG, VMH, KEGG or MetaCyc, so a group may be only a fragment of its pathway.

1. Adenosylhomocysteinase (AHCi), EC 3.3.1.1
   S-Adenosyl-L-homocysteine + H2O ⇌ Adenosine + L-Homocysteine  (cytosol)
   Genes: PA14_05620

2. Methionine synthase (METS), EC 2.1.1.13, 2.1.1.14
   5-Methyltetrahydrofolate + L-Homocysteine → H+ + L-Methionine + 5,6,7,8-Tetrahydrofolate  (cytosol)
   Genes: PA14_40670 or PA14_39590

3. Methionine adenosyltransferase (METAT), EC 2.5.1.6
   ATP + H2O + L-Methionine → S-Adenosyl-L-methionine + Phosphate + Diphosphate  (cytosol)
   Genes: PA14_07090

4. Methionine oxidation (spontaneous) (METOX1s)
   Hydrogen peroxide + L-Methionine → H2O + L-Methionine Sulfoxide  (cytosol)
   Genes: PA_s0001

5. L-methionine-S-oxide reductase (METSOXR1), EC 1.8.4.14, 1.8.4.13, 1.8.4.11
   L-Methionine Sulfoxide + Reduced thioredoxin → H2O + L-Methionine + Oxidized thioredoxin  (cytosol)
   Genes: ((PA14_66330 or PA14_27570) and PA14_69200) or ((PA14_66330 or PA14_27570) and PA14_11340)

6. Methionine oxidation 2 (spontaneous) (METOX2s)
   Hydrogen peroxide + L-Methionine → H2O + L-methionine-R-sulfoxide  (cytosol)
   Genes: PA_s0001

7. L-methionine-R-sulfoxide reductase (METSOXR2), EC 1.8.4.14, 1.8.4.11
   L-methionine-R-sulfoxide + Reduced thioredoxin → H2O + L-Methionine + Oxidized thioredoxin  (cytosol)
   Genes: ((PA14_66330 or PA14_27570) and PA14_69200) or ((PA14_66330 or PA14_27570) and PA14_11340)

8. Homoserine O trans acetylase (HSERTA), EC 2.3.1.31
   Acetyl-CoA + L-Homoserine ⇌ Coenzyme A + O Acetyl L homoserine  (cytosol)
   Genes: PA14_05080 and PA14_05070

9. O acetylhomoserine  thiol  lyase (AHSERL2), EC 2.5.1.49, 2.5.1.-
   Hydrogen sulfide + O Acetyl L homoserine → Acetate + H+ + L-Homocysteine  (cytosol)
   Genes: PA14_66440 or PA14_23930

10. O succinylhomoserine lyase  elimination   reversible (SHSL4r), EC 4.2.99.9, 2.5.1.48, 4.3.1.-, 2.5.1.-
   H2O + O-Succinyl-L-homoserine → 2-Oxobutanoate + H+ + Ammonium + Succinate  (cytosol)
   Genes: PA14_23930

11. Cystathionine g lyase (CYSTGL), EC 4.4.1.1
   L-Cystathionine + H2O → 2-Oxobutanoate + L-Cysteine + Ammonium  (cytosol)
   Genes: PA14_05230

12. O-succinylhomoserine lyase (L-cysteine) (SHSL1), EC 2.5.1.48, 2.5.1.-
   L-Cysteine + O-Succinyl-L-homoserine → L-Cystathionine + H+ + Succinate  (cytosol)
   Genes: PA14_23930